AGORA2 Lactobacillus fermentum ATCC 14931, a genome-scale metabolic model of Lactobacillus fermentum ATCC 14931: subsystems with one or two reactions
Reactions are grouped by the subsystem they have in other AGORA2 strains.

Benzoate degradation
- 2-Hydroxymuconate ⇌ 4-Oxalocrotonate in the cytoplasm. 4-oxalocrotonate tautomerase (EC 5.3.2.6), encoded by 525325.3.peg.1226.
- 2-Carboxy-2,5-dihydro-5-oxofuran-2-acetate + proton → 5-Oxo-4,5-dihydrofuran-2-acetate + Carbon dioxide in the cytoplasm. 4-carboxymuconolactone decarboxylase (EC 4.1.1.44), encoded by 525325.3.peg.1208.

Glutathione metabolism
- L-cysteinylglycine + Water → L-cysteine + Glycine in the cytoplasm. Alanyl Aminopeptidase (Cys-Gly) (EC 3.4.11.1, 3.4.11.2, 3.4.11.23, 3.4.13.-, 3.4.13.18), encoded by 525325.3.peg.1434 or 525325.3.peg.1592.
- ATP + L-cysteine + L-glutamate → ADP + gamma-L-Glutamyl-L-cysteine + proton + hydrogenphosphate in the cytoplasm. Gamma-Glutamylcysteine Synthetase (EC 6.3.2.2), encoded by 525325.3.peg.1296 or (525325.3.peg.1584 and 525325.3.peg.992) or (525325.3.peg.359 and 525325.3.peg.360).

Biotin metabolism
- Biotinyl-5-AMP + Diphosphate → ATP + Biotin + proton in the cytoplasm. biotin-[acetyl-CoA-carboxylase] ligase, irreversible (EC 6.2.1.11, 6.3.4.9, 6.3.4.10, 6.3.4.11, 6.3.4.15), encoded by 525325.3.peg.773.
- Holocarboxylase (biotin covalent bound to Lys residue of apoC) + ATP + Bicarbonate → ADP + Carboxybiotin-carboxyl-carrier protein + proton + hydrogenphosphate in the cytoplasm. biotin-carboxyl-carrier-protein:carbon-dioxide ligase (ADP-forming), encoded by 525325.3.peg.310 and 525325.3.peg.311 and 525325.3.peg.766 and 525325.3.peg.768 and 525325.3.peg.773.

Aminobenzoate degradation
- Benzamide + Water → benzoate + Ammonium in the cytoplasm. Acylamide aminohydrolase (EC 3.5.1.4), encoded by 525325.3.peg.792.

Others
- NG,NG-Dimethyl-L-arginine + Water ⇌ L-citrulline + Dimethylamine in the cytoplasm. NG,NG-Dimethyl-L-arginine dimethylamidohydrolase (EC 3.5.3.18), encoded by 525325.3.peg.1564.
- Water + Peptide-L-methionine + Oxidized thioredoxin ⇌ Peptide-L-methionine (R)-S-oxide + Reduced thioredoxin in the cytoplasm. Peptide-methionine thioredoxin-disulfide S-oxidoreductase, encoded by 525325.3.peg.1099.

Heparan sulfate degradation
- Water + Lactulose → D-Fructose + D-Galactose in the cytoplasm. B-galactosidase (Lactulose), encoded by 525325.3.1656_13.peg or 525325.3.1657_14.peg.

tRNA Charging
- ATP + L-glutamate + tRNA (Glu) → AMP + L-Glutamyl-tRNA(Glu) + Diphosphate in the cytoplasm. Glutamyl-tRNA synthetase (EC 6.1.1.17), encoded by 525325.3.peg.1668.

Tetrahydrobiopterin metabolism
- GTP + Water → 7,8-dihydroneopterin 3-triphosphate(4-) + Formate + proton in the cytoplasm. GTP Cyclohydrolase I (EC 3.5.4.16), encoded by 525325.3.1357_1.peg.

Selenoamino acid metabolism
- Water + selenomethionine ⇌ 2-Oxobutanoate + Methaneselenol + Ammonium in the cytoplasm. Cystathionine Gamma-Lyase (EC 4.4.1.1), encoded by 525325.3.1031.peg or 525325.3.452.peg.

Oxidative phosphorylation
- Water + Diphosphate → proton + 2 hydrogenphosphate in the cytoplasm. Inorganic Diphosphatase (EC 3.6.1.1), encoded by 525325.3.peg.1101.

Propanoate metabolism
- hydrogenphosphate + Propanoyl-CoA → Coenzyme A + Propanoyl phosphate in the cytoplasm. Phosphate acetyltransferase (EC 2.3.1.8), encoded by 525325.3.peg.827.
- ADP + Propanoyl phosphate ⇌ ATP + Propionate in the cytoplasm. Propionate kinase (EC 2.7.2.1), encoded by 525325.3.peg.968.

Lipoate metabolism
- ATP + Lipoate ⇌ lipoyl-AMP(1-) + Diphosphate in the cytoplasm. RE1944 (EC 2.3.1.65), encoded by 525325.3.peg.1213 or 525325.3.peg.208 or 525325.3.peg.434.

Sulfur metabolism
- 3 Water + Hydrogen sulfide + 3 Nicotinamide adenine dinucleotide phosphate ⇌ 5 proton + 3 Nicotinamide adenine dinucleotide phosphate - reduced + Sulfite in the cytoplasm. sulfite reductase (NADPH2) (EC 1.8.2.2), no gene assigned.
- proton + Nicotinamide adenine dinucleotide phosphate - reduced + Oxidized thioredoxin ⇌ Nicotinamide adenine dinucleotide phosphate + Reduced thioredoxin in the cytoplasm. Thioredoxin reductase (EC 1.8.1.9), encoded by 525325.3.peg.215 or 525325.3.peg.796.

Nucleotide sugar metabolism
- dTDP-glucose(2-) → dTDP-4-dehydro-6-deoxy-alpha-D-glucose(2-) + Water in the cytoplasm. DTDPglucose 4, 6-Dehydratase (EC 4.2.1.46), encoded by 525325.3.peg.1617.

ROS detoxification
- Hydrogen peroxide + Reduced thioredoxin → 2 Water + Oxidized thioredoxin in the cytoplasm. hydrogen peroxide reductase (thioredoxin) (EC 1.11.1.7), encoded by 525325.3.peg.230 or 525325.3.peg.305 or 525325.3.peg.945.

Transport
- 2-Succinyl-6-hydroxy-2,4-cyclohexadiene-1-carboxylate [extracellular] ⇌ 2-Succinyl-6-hydroxy-2,4-cyclohexadiene-1-carboxylate [cytoplasm]. Transport of 2-Succinyl-6-hydroxy-2,4-cyclohexadiene-1-carboxylate, hypothetical reaction, no gene assigned.